One subsystem of 1848903.5 (emmamglass/ProbioticsAndWomensHealth), a genome-scale metabolic model of Capnocytophaga canis: 3 reactions and 1 gene.
The model file names no subsystems; reactions are grouped by the subsystem or pathway that their identifiers have in BiGG, VMH, KEGG or MetaCyc, so a group may be only a fragment of its pathway.
Identifiers like capq:CGC52_01195 are KEGG genes, often of other species, which seem to stand in for this genome's matching genes.

reaction | equation | compartment | EC | gene rule | PMID
rxn07689 | (+)-7-Isojasmonic acid CoA + Acetyl-CoA <-> 3-Oxo-OPC4-CoA + CoA | cytosol | 2.3.1.16 | capq:CGC52_01195 | -
rxn07681 | OPC6-CoA + Acetyl-CoA <-> 3-Oxo-OPC8-CoA + CoA | cytosol | 2.3.1.16 | capq:CGC52_01195 | -
rxn07685 | OPC4-CoA + Acetyl-CoA <-> 3-Oxo-OPC6-CoA + CoA | cytosol | 2.3.1.16 | capq:CGC52_01195 | -

Subsystem: alpha-Linolenic acid metabolism